Vitamin B12 metabolism in Latilactobacillus curvatus
Subsystem of Latilactobacillus_curvatus_ELA204023_testmultiplegenomes (TheMEMOLab/SalmonMicrobialGenomeAtlas_SMGA), a genome-scale metabolic model of Latilactobacillus curvatus. It holds 7 reactions and 1 gene.

- ATP + Cobinamide + H+ ⇌ Adenosyl cobinamide + triphosphate(5-) in the cytosol. Cobinamide adenyltransferase (EC 2.5.1.17), encoded by Latilactobacillus_curvatus_ELA204023__testmultiplegenomes.RAST.CDS.555.
- Adenosyl cobinamide + ATP → Adenosyl cobinamide phosphate + ADP + H+ in the cytosol. Adenosyl cobinamide kinase (EC 2.7.1.156), no gene assigned.
- Adenosyl cobinamide phosphate + GTP + H+ → Adenosine-GDP-cobinamide + Diphosphate in the cytosol. Adenosyl cobinamide phosphate guanyltransferase (EC 2.7.7.62), no gene assigned.
- Adenosine-GDP-cobinamide + N1-(alpha-D-ribosyl)-5,6-dimethylbenzimidazole → Adenosylcobalamin + GMP + H+ in the cytosol. Adenosylcobalamin 5-phosphate synthase (EC 2.7.8.26), no gene assigned.
- ATP + Cob(I)alamin + H+ ⇌ Adenosylcobalamin + triphosphate(5-) in the cytosol. cob(I)alamin adenosyltransferase (EC 2.5.1.17), encoded by Latilactobacillus_curvatus_ELA204023__testmultiplegenomes.RAST.CDS.555.
- ATP + Cob(I)yrinate a,c diamide + H+ → Adenosyl cobyrinate diamide + triphosphate(5-) in the cytosol. cob(I)yrinic acid a,c-diamide adenosyltransferase (EC 2.5.1.17), encoded by Latilactobacillus_curvatus_ELA204023__testmultiplegenomes.RAST.CDS.555.
- N1-(5-Phospho-alpha-D-ribosyl)-5,6-dimethylbenzimidazole + H2O → phosphate + N1-(alpha-D-ribosyl)-5,6-dimethylbenzimidazole in the cytosol. alpha-ribazole 5-phosphate phosphatase (EC 3.1.3.73), no gene assigned.